Path2Models BMID000000141733: Fructose and mannose metabolism
Organism: Chlamydia muridarum (strain MoPn / Nigg)
9 reactions and 10 genes.
The model assigns no subsystems; reactions are grouped by the KEGG pathway of their KEGG reaction, so a group may be only a fragment of its pathway. Arrows are two-way because the pipeline did not curate directions.

- D-fructofuranose 1,6-bisphosphate(4-) <=> D-glyceraldehyde 3-phosphate + glycerone phosphate in the intracellular. D-fructose-1,6-bisphosphate D-glyceraldehyde-3-phosphate-lyase (glycerone-phosphate-forming) (EC 4.1.2.13), encoded by TC_RS02455 or MetaCyc_GHYU_506_MONOMER.
- glycerone phosphate <=> D-glyceraldehyde 3-phosphate in the intracellular. D-glyceraldehyde-3-phosphate aldose-ketose-isomerase (EC 5.3.1.1), encoded by tpiA or MetaCyc_GHYU_627_MONOMER.
- D-glyceraldehyde + glycerone phosphate <=> D-fructofuranose 1-phosphate(2-) in the intracellular. D-Fructose 1-phosphate D-glyceraldehyde-3-phosphate-lyase (EC 4.1.2.13), encoded by TC_RS02455 or MetaCyc_GHYU_506_MONOMER.
- H(+) + D-fructofuranose 1,6-bisphosphate(4-) + ADP <=> ATP + beta-D-fructofuranose 6-phosphate(2-) in the intracellular. ATP:D-fructose-6-phosphate 1-phosphotransferase (EC 2.7.1.11), encoded by TC_RS02390.
- H(+) + D-fructofuranose 1,6-bisphosphate(4-) + phosphate <=> diphosphate(3-) + beta-D-fructofuranose 6-phosphate(2-) in the intracellular. diphosphate:D-fructose-6-phosphate 1-phosphotransferase (EC 2.7.1.90), encoded by TC_RS02400 or TC_RS02390 or MetaCyc_GHYU_494_MONOMER or MetaCyc_GHYU_496_MONOMER.
- H2O + D-fructofuranose 1,6-bisphosphate(4-) <=> beta-D-fructofuranose 6-phosphate(2-) + phosphate in the intracellular. D-Fructose-1,6-bisphosphate 1-phosphohydrolase (EC 3.1.3.11), encoded by TC_RS02390.
- beta-D-fructofuranose 6-phosphate(2-) <=> D-mannopyranose 6-phosphate(2-) in the intracellular. D-mannose-6-phosphate aldose-ketose-isomerase (EC 5.3.1.8), no gene assigned.
- alpha-D-mannose 1-phosphate(2-) <=> D-mannopyranose 6-phosphate(2-) in the intracellular. D-mannose 6-phosphate 1,6-phosphomutase (EC 5.4.2.8), encoded by TC_RS02875 or MetaCyc_GHYU_588_MONOMER.
- H(+) + GTP + alpha-D-mannose 1-phosphate(2-) <=> diphosphate(3-) + GDP-alpha-D-mannose in the intracellular. GTP:alpha-D-mannose-1-phosphate guanylyltransferase (EC 2.7.7.13), no gene assigned.

Genes: TC_RS02455, MetaCyc_GHYU_506_MONOMER, tpiA, MetaCyc_GHYU_627_MONOMER, TC_RS02390, TC_RS02875, MetaCyc_GHYU_588_MONOMER, TC_RS02400, MetaCyc_GHYU_494_MONOMER, MetaCyc_GHYU_496_MONOMER